One subsystem of EMBL GEMs Solobacterium moorei DSM 22971, a genome-scale metabolic model of Solobacterium moorei DSM 22971: 43 reactions and 23 genes.
The model file names no subsystems; reactions are grouped by the subsystem or pathway that their identifiers have in BiGG, VMH, KEGG or MetaCyc, so a group may be only a fragment of its pathway.

1. 1,2 diacylglycerol transport via flipping (periplasm to cytoplasm, n-C16:0)
   1,2-Diacyl-sn-glycerol (dihexadecanoyl, n-C16:0) [periplasm] -> 1,2-Diacyl-sn-glycerol (dihexadecanoyl, n-C16:0) [cytosol]

2. 1,4-alpha-D-glucan transport via ABC system (periplasm)
   ATP [cytosol] + H2O [cytosol] + 1,4-alpha-D-glucan [periplasm] -> 1,4-alpha-D-glucan [cytosol] + ADP [cytosol] + H+ [cytosol] + Phosphate [cytosol]

3. 2-Acyl-sn-glycero-3-phosphoethanolamine (n-C12:0) transporter via facilitated diffusion (periplasm)
   2-Acyl-sn-glycero-3-phosphoethanolamine (n-C12:0) [periplasm] -> 2-Acyl-sn-glycero-3-phosphoethanolamine (n-C12:0) [cytosol]

4. 2-Acyl-sn-glycero-3-phosphoethanolamine (n-C14:0) transporter via facilitated diffusion (periplasm)
   2-Acyl-sn-glycero-3-phosphoethanolamine (n-C14:0) [periplasm] -> 2-Acyl-sn-glycero-3-phosphoethanolamine (n-C14:0) [cytosol]

5. 2-Acyl-sn-glycero-3-phosphoethanolamine (n-C14:1) transporter via facilitated diffusion (periplasm)
   2-Acyl-sn-glycero-3-phosphoethanolamine (n-C14:1) [periplasm] -> 2-Acyl-sn-glycero-3-phosphoethanolamine (n-C14:1) [cytosol]

6. 2-Acyl-sn-glycero-3-phosphoethanolamine (n-C16:0) transporter via facilitated diffusion (periplasm)
   2-Acyl-sn-glycero-3-phosphoethanolamine (n-C16:0) [periplasm] -> 2-Acyl-sn-glycero-3-phosphoethanolamine (n-C16:0) [cytosol]

7. 2-Acyl-sn-glycero-3-phosphoethanolamine (n-C16:1) transporter via facilitated diffusion (periplasm)
   2-Acyl-sn-glycero-3-phosphoethanolamine (n-C16:1) [periplasm] -> 2-Acyl-sn-glycero-3-phosphoethanolamine (n-C16:1) [cytosol]

8. 2-Acyl-sn-glycero-3-phosphoethanolamine (n-C18:0) transporter via facilitated diffusion (periplasm)
   2-Acyl-sn-glycero-3-phosphoethanolamine (n-C18:0) [periplasm] -> 2-Acyl-sn-glycero-3-phosphoethanolamine (n-C18:0) [cytosol]

9. 2-Acyl-sn-glycero-3-phosphoethanolamine (n-C18:1) transporter via facilitated diffusion (periplasm)
   2-Acyl-sn-glycero-3-phosphoethanolamine (n-C18:1) [periplasm] -> 2-Acyl-sn-glycero-3-phosphoethanolamine (n-C18:1) [cytosol]

10. 2-Acyl-sn-glycero-3-phosphoglycerol (n-C16:0) transporter via facilitated diffusion (periplasm)
   2-Acyl-sn-glycero-3-phosphoglycerol (n-C16:0) [periplasm] -> 2-Acyl-sn-glycero-3-phosphoglycerol (n-C16:0) [cytosol]

11. 4 hydroxyphenylacetate transport in via proton symport periplasm
   H+ [periplasm] + 4-Hydroxyphenylacetate [periplasm] -> H+ [cytosol] + 4-Hydroxyphenylacetate [cytosol]
   Genes: RGT18_RS09190

12. Adenine transport via proton symport (reversible) (periplasm)
   Adenine [periplasm] + H+ [periplasm] <-> Adenine [cytosol] + H+ [cytosol]
   Genes: RGT18_RS01475

13. Arginine/agmatine antiport (periplasm)
   Agmatine [cytosol] + L-Arginine [periplasm] <-> L-Arginine [cytosol] + Agmatine [periplasm]

14. L-ascorbate transport via PEP:Pyr PTS (periplasm)
   Phosphoenolpyruvate [cytosol] + L-Ascorbate [periplasm] -> L-ascorbate-6-phosphate [cytosol] + Pyruvate [cytosol]

15. L-aspartate transport in via proton symport (periplasm)
   L-Aspartate [periplasm] + H+ [periplasm] -> L-Aspartate [cytosol] + H+ [cytosol]
   Genes: RGT18_RS06270

16. Copper transport via ABC system (periplasm), EC 3.6.3.4
   ATP [cytosol] + H2O [cytosol] + Cu2+ [periplasm] -> ADP [cytosol] + Cu2+ [cytosol] + H+ [cytosol] + Phosphate [cytosol]
   Genes: RGT18_RS00465 and RGT18_RS04835 and RGT18_RS00455

17. M-diaminopimelic acid ABC transport (periplasm)
   ATP [cytosol] + H2O [cytosol] + Meso-2,6-Diaminoheptanedioate [periplasm] -> Meso-2,6-Diaminoheptanedioate [cytosol] + ADP [cytosol] + H+ [cytosol] + Phosphate [cytosol]

18. D-arabinose transport via proton antiport (periplasm)
   H+ [periplasm] + D Arabinose [cytosol] -> H+ [cytosol] + D Arabinose [periplasm]
   Genes: RGT18_RS04940

19. Iron (III) transport via ABC system (GTP) (periplasm)
   GTP [cytosol] + H2O [cytosol] + Fe3+ [periplasm] -> Fe3+ [cytosol] + GDP [cytosol] + H+ [cytosol] + Phosphate [cytosol]
   Genes: ychF

20. Sn-glycerol-3-phosphoethanolamine transport via ABC system (periplasm)
   ATP [cytosol] + H2O [cytosol] + Sn-Glycero-3-phosphoethanolamine [periplasm] -> ADP [cytosol] + Sn-Glycero-3-phosphoethanolamine [cytosol] + H+ [cytosol] + Phosphate [cytosol]

21. Sn-glycerol-3-phosphoglycerol transport via ABC system (periplasm)
   ATP [cytosol] + H2O [cytosol] + Glycerophosphoglycerol [periplasm] -> ADP [cytosol] + Glycerophosphoglycerol [cytosol] + H+ [cytosol] + Phosphate [cytosol]

22. D-galactose transport via ABC system (periplasm), EC 3.6.3.17
   ATP [cytosol] + H2O [cytosol] + D-Galactose [periplasm] -> ADP [cytosol] + D-Galactose [cytosol] + H+ [cytosol] + Phosphate [cytosol]
   Genes: RGT18_RS02905 and RGT18_RS02900 and RGT18_RS02910

23. D-glucose transport via ABC system (periplasm), EC 3.6.3.17
   ATP [cytosol] + H2O [cytosol] + D-Glucose [periplasm] -> ADP [cytosol] + D-Glucose [cytosol] + H+ [cytosol] + Phosphate [cytosol]
   Genes: RGT18_RS02905 and RGT18_RS02900 and RGT18_RS02910

24. D-glucuronate transport via proton symport, reversible (periplasm)
   D-Glucuronate [periplasm] + H+ [periplasm] <-> D-Glucuronate [cytosol] + H+ [cytosol]
   Genes: RGT18_RS11955 or WP_028078693.1

25. L-glutamate transport via proton symport, reversible (periplasm)
   L-Glutamate [periplasm] + H+ [periplasm] <-> L-Glutamate [cytosol] + H+ [cytosol]
   Genes: RGT18_RS06270

26. H2O transport via diffusion (periplasm)
   H2O [periplasm] <-> H2O [cytosol]
   Genes: none (spontaneous)

27. Melibiose transport in via symport (periplasm)
   H+ [periplasm] + Melibiose [periplasm] -> H+ [cytosol] + Melibiose [cytosol]
   Genes: RGT18_RS06620

28. Phosphatidate transport via ABC system (n-C16:0, periplasm)
   ATP [cytosol] + H2O [cytosol] + 1,2-dihexadecanoyl-sn-glycerol 3-phosphate [cytosol] -> ADP [cytosol] + H+ [cytosol] + Phosphate [cytosol] + 1,2-dihexadecanoyl-sn-glycerol 3-phosphate [periplasm]
   Genes: RGT18_RS11435 or RGT18_RS12680

29. Phosphatidylethanolamine transport via ABC system (n-C12:0, periplasm)
   ATP [cytosol] + H2O [cytosol] + Phosphatidylethanolamine (didodecanoyl, n-C12:0) [cytosol] -> ADP [cytosol] + H+ [cytosol] + Phosphate [cytosol] + Phosphatidylethanolamine (didodecanoyl, n-C12:0) [periplasm]
   Genes: RGT18_RS10465 or RGT18_RS11435 or RGT18_RS12680

30. Phosphatidylethanolamine transport via ABC system (n-C14:0, periplasm)
   ATP [cytosol] + H2O [cytosol] + Phosphatidylethanolamine (ditetradecanoyl, n-C14:0) [cytosol] -> ADP [cytosol] + H+ [cytosol] + Phosphate [cytosol] + Phosphatidylethanolamine (ditetradecanoyl, n-C14:0) [periplasm]
   Genes: RGT18_RS11435 or RGT18_RS12680

31. Phosphatidylethanolamine transport via ABC system (n-C14:1, periplasm)
   ATP [cytosol] + H2O [cytosol] + Phosphatidylethanolamine (ditetradec-7-enoyl, n-C14:1) [cytosol] -> ADP [cytosol] + H+ [cytosol] + Phosphate [cytosol] + Phosphatidylethanolamine (ditetradec-7-enoyl, n-C14:1) [periplasm]
   Genes: RGT18_RS11435 or RGT18_RS12680

32. Phosphatidylethanolamine transport via ABC system (n-C16:0, periplasm)
   ATP [cytosol] + H2O [cytosol] + Phosphatidylethanolamine (dihexadecanoyl, n-C16:0) [cytosol] -> ADP [cytosol] + H+ [cytosol] + Phosphate [cytosol] + Phosphatidylethanolamine (dihexadecanoyl, n-C16:0) [periplasm]
   Genes: RGT18_RS10465 or RGT18_RS11435 or RGT18_RS12680

33. Phosphatidylethanolamine transport via ABC system (n-C16:1, periplasm)
   ATP [cytosol] + H2O [cytosol] + Phosphatidylethanolamine (dihexadec-9enoyl, n-C16:1) [cytosol] -> ADP [cytosol] + H+ [cytosol] + Phosphate [cytosol] + Phosphatidylethanolamine (dihexadec-9enoyl, n-C16:1) [periplasm]
   Genes: RGT18_RS10465 or RGT18_RS11435 or RGT18_RS12680

34. Phosphatidylethanolamine transport via ABC system (n-C18:0, periplasm)
   ATP [cytosol] + H2O [cytosol] + Phosphatidylethanolamine (dioctadecanoyl, n-C18:0) [cytosol] -> ADP [cytosol] + H+ [cytosol] + Phosphate [cytosol] + Phosphatidylethanolamine (dioctadecanoyl, n-C18:0) [periplasm]
   Genes: RGT18_RS10465 or RGT18_RS11435 or RGT18_RS12680

35. Phosphatidylethanolamine transport via ABC system (n-C18:1, periplasm)
   ATP [cytosol] + H2O [cytosol] + Phosphatidylethanolamine (dioctadec-11-enoyl, n-C18:1) [cytosol] -> ADP [cytosol] + H+ [cytosol] + Phosphate [cytosol] + Phosphatidylethanolamine (dioctadec-11-enoyl, n-C18:1) [periplasm]
   Genes: RGT18_RS10465 or RGT18_RS11435 or RGT18_RS12680

36. Phosphatidylglycerol transport via ABC system (n-C16:0, periplasm)
   ATP [cytosol] + H2O [cytosol] + Phosphatidylglycerol (dihexadecanoyl, n-C16:0) [cytosol] -> ADP [cytosol] + H+ [cytosol] + Phosphate [cytosol] + Phosphatidylglycerol (dihexadecanoyl, n-C16:0) [periplasm]
   Genes: RGT18_RS11435 or RGT18_RS12680

37. Phosphate transport in via three Na+ symporter (periplasm)
   3 Sodium [periplasm] + Phosphate [periplasm] -> 3 Sodium [cytosol] + Phosphate [cytosol]

38. Putrescine transport via ABC system (periplasm), EC 3.6.3.31
   ATP [cytosol] + H2O [cytosol] + Putrescine [periplasm] -> ADP [cytosol] + H+ [cytosol] + Phosphate [cytosol] + Putrescine [cytosol]
   Genes: RGT18_RS01225 or (RGT18_RS03915 and RGT18_RS01225 and RGT18_RS03920 and RGT18_RS03910)

39. D-ribose transport via ABC system (periplasm), EC 3.6.3.17
   ATP [cytosol] + H2O [cytosol] + D-Ribose [periplasm] -> ADP [cytosol] + H+ [cytosol] + Phosphate [cytosol] + D-Ribose [cytosol]
   Genes: RGT18_RS06215

40. Glutathione export via ABC system (cytoplasm to periplasm)
   ATP [cytosol] + Reduced glutathione [cytosol] + H2O [cytosol] -> ADP [cytosol] + H+ [cytosol] + Phosphate [cytosol] + Reduced glutathione [periplasm]
   Genes: RGT18_RS00750

41. Reduced glutathione via ABC system (periplasm)
   ATP [cytosol] + H2O [cytosol] + Reduced glutathione [periplasm] -> ADP [cytosol] + Reduced glutathione [cytosol] + H+ [cytosol] + Phosphate [cytosol]

42. Spermidine transport via ABC system (periplasm), EC 3.6.3.31
   ATP [cytosol] + H2O [cytosol] + Spermidine [periplasm] -> ADP [cytosol] + H+ [cytosol] + Phosphate [cytosol] + Spermidine [cytosol]
   Genes: RGT18_RS03915 and RGT18_RS01225 and RGT18_RS03920 and RGT18_RS03910

43. Spermidine transport out via proton antiport (periplasm)
   Spermidine [cytosol] + H+ [periplasm] -> H+ [cytosol] + Spermidine [periplasm]

Genes: RGT18_RS09190, RGT18_RS01475, RGT18_RS06270, RGT18_RS00465, RGT18_RS04835, RGT18_RS00455, RGT18_RS04940, ychF, RGT18_RS02905, RGT18_RS02900, RGT18_RS02910, RGT18_RS11955, WP_028078693.1, RGT18_RS00750, RGT18_RS06620, RGT18_RS11435, RGT18_RS12680, RGT18_RS10465, RGT18_RS01225, RGT18_RS03915, RGT18_RS03920, RGT18_RS03910, RGT18_RS06215

Subsystem: Transport, Inner Membrane